Purine synthesis in Alcaligenes faecalis subsp faecalis NCIB 8687
Subsystem of AGORA2 Alcaligenes faecalis subsp faecalis NCIB 8687, a genome-scale metabolic model of Alcaligenes faecalis subsp faecalis NCIB 8687, version 2.01. It holds 12 reactions and 12 genes.

- N6-(1,2-Dicarboxyethyl)-AMP <=> AMP + Fumarate in the cytosol. adenylsuccinate lyase (EC 4.3.2.2), encoded by 1156918.4.peg.2038.
- (S)-2-[5-Amino-1-(5-phospho-D-ribosyl)imidazole-4-carboxamido]succinate <=> 5-Amino-1-(5-Phospho-D-ribosyl)imidazole-4-carboxamide + Fumarate in the cytosol. adenylosuccinate lyase (EC 4.3.2.2), encoded by 1156918.4.peg.2038.
- 10-Formyltetrahydrofolate + 5-Amino-1-(5-Phospho-D-ribosyl)imidazole-4-carboxamide <=> 5-Formamido-1-(5-phospho-D-ribosyl)imidazole-4-carboxamide + 5,6,7,8-Tetrahydrofolate in the cytosol. Phosphoribosylaminoimidazolecarboxamide Formyltransferase (EC 2.1.2.3), encoded by 1156918.4.2130_12.peg.
- Water + IMP <=> 5-Formamido-1-(5-phospho-D-ribosyl)imidazole-4-carboxamide in the cytosol. IMP Cyclohydrolase (EC 2.1.2.3, 3.5.4.10), encoded by 1156918.4.2130_12.peg.
- L-glutamine + Water + 5-Phospho-alpha-D-ribose 1-diphosphate => L-glutamate + Diphosphate + 5-Phospho-beta-D-ribosylamine in the cytosol. Glutamine Phosphoribosyldiphosphate Amidotransferase (EC 2.4.2.14), encoded by 1156918.4.348.peg.
- ATP + Glycine + 5-Phospho-beta-D-ribosylamine => ADP + N1-(5-Phospho-D-ribosyl)glycinamide + proton + hydrogenphosphate in the cytosol. phosphoribosylglycinamide synthetase (EC 6.3.4.13), encoded by 1156918.4.2007.peg.
- 10-Formyltetrahydrofolate + N1-(5-Phospho-D-ribosyl)glycinamide => N2-Formyl-N1-(5-phospho-D-ribosyl)glycinamide + proton + 5,6,7,8-Tetrahydrofolate in the cytosol. phosphoribosylglycinamide formyltransferase, irreversible (EC 2.1.2.2), encoded by 1156918.4.1234_3.peg or 1156918.4.472_4.peg.
- ATP + N2-Formyl-N1-(5-phospho-D-ribosyl)glycinamide + L-glutamine + Water => ADP + 2-(Formamido)-N1-(5-phospho-D-ribosyl)acetamidine + L-glutamate + proton + hydrogenphosphate in the cytosol. Phosphoribosylformylglycinamidine Synthase (EC 6.3.5.3), encoded by 1156918.4.1171_5_6.peg or 1156918.4.1171_5_6.peg.
- ATP + 2-(Formamido)-N1-(5-phospho-D-ribosyl)acetamidine => ADP + 5-amino-1-(5-phospho-D-ribosyl)imidazole + 2 proton + hydrogenphosphate in the cytosol. phosphoribosylaminoimidazole synthase (EC 6.3.3.1), encoded by 1156918.4.2311_8.peg.
- 5-amino-1-(5-phospho-D-ribosyl)imidazole + ATP + Bicarbonate => 5-amino-1-(5-phospho-D-ribosyl)imidazole-4-carboxylate + ADP + proton + hydrogenphosphate in the cytosol. Phosphoribosylaminoimidazole carboxylase (EC 4.1.1.21), encoded by 1156918.4.2408_9.peg or 1156918.4.2409_22.peg.
- 5-amino-1-(5-phospho-D-ribosyl)imidazole-4-carboxylate + L-aspartate + ATP => (S)-2-[5-Amino-1-(5-phospho-D-ribosyl)imidazole-4-carboxamido]succinate + ADP + proton + hydrogenphosphate in the cytosol. phosphoribosylaminoimidazolesuccinocarboxamide synthase (EC 6.3.2.6), encoded by 1156918.4.2411_10.peg.
- ATP + Formate + N1-(5-Phospho-D-ribosyl)glycinamide => ADP + N2-Formyl-N1-(5-phospho-D-ribosyl)glycinamide + proton + hydrogenphosphate in the cytosol. GAR transformylase-T (EC 2.1.2.-), encoded by g.24921.CDS.268.